ammonia assimilation cycle III in an organism or community that the file does not name
Subsystem of bin_216 (David-Lee86/min-com-choc), a genome-scale metabolic model of an organism or community that the file does not name. It holds 3 reactions and 3 genes.

1. L-Glutamate:NADP+ oxidoreductase (deaminating) (RXN-20084)
   ammonia + 2-oxoglutarate + NADPH + 2 H+ → L-glutamate + NADP+ + H2O  (cytosol)

2. L-Glutamate:ammonia ligase (ADP-forming) (GLUTAMINESYN-RXN)
   ammonium + L-glutamate + ATP → H+ + L-glutamine + ADP + phosphate  (cytosol)
   Genes: (bin_216_contig3_112910_114280_+) or (bin_216_contig1_4334_5677_-) or (bin_216_contig2_321661_322908_+)

3. L-Glutamine amidohydrolase (GLUTAMIN-RXN)
   L-glutamine + H2O → L-glutamate + ammonia + H+  (cytosol)

Genes: bin_216_contig3_112910_114280_+, bin_216_contig1_4334_5677_-, bin_216_contig2_321661_322908_+